Gut microbiome atlas model msp_0082c: Lipopolysaccharide biosynthesis
Organism: Providencia rettgeri 2 (metagenomic species pangenome msp_0082c)
14 reactions.
The model file names no subsystems; reactions are grouped by the subsystem or pathway that their identifiers have in BiGG, VMH, KEGG or MetaCyc, so a group may be only a fragment of its pathway.

reaction | equation | compartment | EC | gene rule | PMID
rxn02331: 2-Dehydro-3-deoxy-D-octonate-8-phosphate | H2O + Phosphoenolpyruvate + D-Arabinose5-phosphate => Phosphate + H+ + 3-Deoxy-D-manno-octulosonate8-phosphate | cytosol | 2.5.1.55, 4.1.2.16 | - | -
rxn02404: 3-Deoxy-D-manno-octulosonate-8-phosphate 8-phosphohydrolase | H2O + 3-Deoxy-D-manno-octulosonate8-phosphate => Phosphate + H+ + KDO | cytosol | 3.1.3.45 | - | -
rxn02405: CTP:3-deoxy-D-manno-octulosonate cytidylyltransferase | CTP + KDO => PPi + CMP-KDO | cytosol | 2.7.7.38 | - | -
rxn03182: 3-deoxy-D-manno-octulosonic acid transferase | CMP-KDO + Lipid IV(A) <=> CMP + KDO-lipid IV(A) | cytosol | 2.-.-.- | - | -
rxn03439: 3-deoxy-D-manno-octulosonic acid transferase | CMP-KDO + KDO-lipid IV(A) <=> CMP + kdo2-lipid iva | cytosol | 2.-.-.- | - | -
rxn06865: Endotoxin Synthesis (lauroyl transferase) | kdo2-lipid iva + Dodecanoyl-ACP => Lauroyl-KDO2-lipid IV(A) + ACP | cytosol | 2.3.1.- | - | -
rxn03917: sedoheptulose 7-phosphate isomerase | Sedoheptulose7-phosphate <=> D-Glycero-D-manno-heptose7-phosphate | cytosol | 5.-.-.- | - | -
rxn03919: D-glycero-D-manno-heptose 1,7-bisphosphate phosphatase | H2O + D-Glycero-D-manno-heptose1-7-bisphosphate => Phosphate + H+ + D-Glycero-D-manno-heptose1-phosphate | cytosol | 3.1.-.- | - | -
rxn06729: (R)-3-Hydroxytetradecanoly-[acyl-carrier-protein]:UDP-N-acetyl- | UDP-N-acetylglucosamine + HMA => UDP-3-O-(beta-hydroxymyristoyl)-N-acetylglucosamine + ACP | cytosol | 2.3.1.129 | - | -
rxn03146: UDP-3-O-acetylglucosamine deacetylase | H2O + UDP-3-O-(beta-hydroxymyristoyl)-N-acetylglucosamine => Acetate + UDP-3-O-(beta-hydroxymyristoyl)-D-glucosamine | cytosol | 3.5.1.- | - | -
rxn06723: UDP-3-O-(3-hydroxymyristoyl)glucosamine acyltransferase | UDP-3-O-(beta-hydroxymyristoyl)-D-glucosamine + HMA => H+ + UDP-2,3-bis(3-hydroxytetradecanoyl)glucosamine + ACP | cytosol | 2.3.1.- | - | -
rxn03130: UDP-2,3-bis(3-hydroxytetradecanoyl)glucosamine diphosphatase | H2O + UDP-2,3-bis(3-hydroxytetradecanoyl)glucosamine => UMP + Lipid X | cytosol | 3.6.1.- | - | -
rxn03159: UDP-2,3-bis(3-hydroxytetradecanoyl)-beta-D-glucosamine:2,3-bis-(3- | UDP-2,3-bis(3-hydroxytetradecanoyl)glucosamine + Lipid X <=> UDP + Lipid A disaccharide | cytosol | 2.4.1.182 | - | -
rxn03181: ATP:2,3,2',3'-tetrakis(3-hydroxytetradecanoyl)-D-glucosaminyl-beta- | ATP + Lipid A disaccharide => ADP + Lipid IV(A) | cytosol | 2.7.1.130 | - | -